reducedModel-iJO-EX_xyl-D(e)-aerobic (zakandrewking/optSwap): Unassigned
Organism: Escherichia coli str. K-12 substr. MG1655
9 reactions and 16 genes.

1. ATP maintenance requirement, EC 3.6.1.15, 3.6.1.3, 3.6.1.5
   ATP + H2O → ADP + H+ + Phosphate  (cytosol)

2. Carbamate kinase, EC 2.7.2.2
   ATP + CO2 + Ammonium ⇌ ADP + Carbamoyl phosphate + 2 H+  (cytosol)
   Genes: ybcF [b0521] or yahI [b0323] or yqeA [b2874]

3. flavodoxin reductase (NADPH)
   2 flavodoxin semi oxidized + NADPH → 2 Flavodoxin reduced + H+ + NADP+  (cytosol)
   Genes: (fldA [b0684] and fpr [b3924]) or (fldB [b2895] and fpr [b3924])

4. glutaredoxin reductase, EC 1.8.4.2
   glutaredoxin (oxidized) + 2 Reduced glutathione → glutaredoxin (reduced) + Oxidized glutathione  (cytosol)
   Genes: grxB [b1064] or grxC [b3610] or grxD [b1654] or grxA [b0849]

5. glutathione peridoxase, EC 1.11.1.9
   2 Reduced glutathione + Hydrogen peroxide → Oxidized glutathione + 2 H2O  (cytosol)
   Genes: btuE [b1710]

6. HCO3 equilibration reaction, EC 4.2.1.1
   CO2 + H2O → H+ + Bicarbonate  (cytosol)
   Genes: can [b0126] or cynT [b0339]

7. oxamate transcarbamoylase, EC 2.1.3.5
   Oxalureate + Phosphate → Carbamoyl phosphate + Oxamate  (cytosol)

8. hydrogen peroxide reductase (thioredoxin), EC 1.11.1.15, 1.11.1.16
   Hydrogen peroxide + Reduced thioredoxin → 2 H2O + Oxidized thioredoxin  (cytosol)
   Genes: (bcp [b2480] and trxA [b3781]) or (bcp [b2480] and trxC [b2582]) or btuE [b1710]

9. uricase, EC 1.7.3.3
   2 H2O + O2 + Urate → Allantoin + CO2 + Hydrogen peroxide  (cytosol)